AGORA2 Yersinia enterocolitica FORC 002: Glycine, serine, alanine, and threonine metabolism
Organism: Yersinia enterocolitica FORC 002
21 reactions and 29 genes.

1. aspartate kinase, irreversible (ASPKi)
   L-aspartate + ATP -> 4-Phospho-L-aspartate + ADP  (cytosol)
   Genes: Yersinia_enterocolitica_FORC_002__.RAST.CDS.109 or Yersinia_enterocolitica_FORC_002__.RAST.CDS.647 or Yersinia_enterocolitica_FORC_002__.RAST.CDS.4070

2. aspartate-semialdehyde dehydrogenase (ASAD), EC 1.2.1.11
   L-Aspartate 4-semialdehyde + NADP+ + phosphate <-> 4-Phospho-L-aspartate + H+ + NADPH  (cytosol)
   Genes: Yersinia_enterocolitica_FORC_002__.RAST.CDS.4218
   MetaNetX MNXR832

3. homoserine dehydrogenase (NADH) (HSDx), EC 1.1.1.3
   L-homoserine + NAD+ <-> L-Aspartate 4-semialdehyde + H+ + NADH  (cytosol)
   Genes: Yersinia_enterocolitica_FORC_002__.RAST.CDS.647 or Yersinia_enterocolitica_FORC_002__.RAST.CDS.109
   MetaNetX MNXR3044

4. homoserine dehydrogenase (NADPH) (HSDy), EC 1.1.1.3
   L-homoserine + NADP+ <-> L-Aspartate 4-semialdehyde + H+ + NADPH  (cytosol)
   Genes: Yersinia_enterocolitica_FORC_002__.RAST.CDS.647 or Yersinia_enterocolitica_FORC_002__.RAST.CDS.109
   MetaNetX MNXR3045

5. homoserine kinase (HSK), EC 2.7.1.39
   ATP + L-homoserine -> ADP + H+ + O-phosphonato-L-homoserine(2-)  (cytosol)
   Genes: Yersinia_enterocolitica_FORC_002__.RAST.CDS.648
   Rhea 13988; KEGG R01771; MetaNetX MNXR100737

6. Threonine Synthase (THRS), EC 4.2.3.1
   H2O + O-phosphonato-L-homoserine(2-) -> phosphate + L-threonine  (cytosol)
   Genes: Yersinia_enterocolitica_FORC_002__.RAST.CDS.649
   KEGG R01466; MetaNetX MNXR104846

7. Threonine aldolase (THRAi)
   L-threonine -> Acetaldehyde + Glycine  (cytosol)
   Genes: Yersinia_enterocolitica_FORC_002__.RAST.CDS.2766

8. glycine-cleavage complex (GCCa), EC 1.4.4.2
   Glycine + H+ + Lipoylprotein -> S-Aminomethyldihydrolipoylprotein + CO2  (cytosol)
   Genes: Yersinia_enterocolitica_FORC_002__.RAST.CDS.3618
   MetaNetX MNXR55549

9. glycine cleavage complex (GCCb), EC 2.1.2.10
   S-Aminomethyldihydrolipoylprotein + 5,6,7,8-Tetrahydrofolate -> Dihydrolipolprotein + 5,10-Methylenetetrahydrofolate + Ammonium  (cytosol)
   Genes: Yersinia_enterocolitica_FORC_002__.RAST.CDS.3620 and Yersinia_enterocolitica_FORC_002__.RAST.CDS.3619
   MetaNetX MNXR82977

10. glycine-cleavage complex (GCCc), EC 1.8.1.4
   Dihydrolipolprotein + NAD+ -> H+ + Lipoylprotein + NADH  (cytosol)
   Genes: Yersinia_enterocolitica_FORC_002__.RAST.CDS.125 or (Yersinia_enterocolitica_FORC_002__.RAST.CDS.3618 and Yersinia_enterocolitica_FORC_002__.RAST.CDS.3619) or (unknown gene and Yersinia_enterocolitica_FORC_002__.RAST.CDS.3619 and unknown gene)
   MetaNetX MNXR2572

11. Glycine Hydroxymethyltransferase, Reversible (GHMT2r), EC 2.1.2.1
   L-serine + 5,6,7,8-Tetrahydrofolate <-> Glycine + H2O + 5,10-Methylenetetrahydrofolate  (cytosol)
   Genes: Yersinia_enterocolitica_FORC_002__.RAST.CDS.3285
   Rhea 15484; KEGG R00945; MetaNetX MNXR100142

12. glycine C-acetyltransferase irreversible (GLYATi)
   Acetyl-CoA + Glycine -> L-2-amino-3-oxobutanoic acid + CoA  (cytosol)
   Genes: Yersinia_enterocolitica_FORC_002__.RAST.CDS.69

13. L-threonine dehydrogenase (THRD), EC 1.1.1.103
   NAD+ + L-threonine -> L-2-amino-3-oxobutanoic acid + H+ + NADH  (cytosol)
   Genes: Yersinia_enterocolitica_FORC_002__.RAST.CDS.70
   MetaNetX MNXR69968

14. L-Threonine Deaminase (THRD_L), EC 4.3.1.19
   L-threonine -> 2-Oxobutanoate + Ammonium  (cytosol)
   Genes: (Yersinia_enterocolitica_FORC_002__.RAST.CDS.381 or Yersinia_enterocolitica_FORC_002__.RAST.CDS.4405) or Yersinia_enterocolitica_FORC_002__.RAST.CDS.164
   KEGG R00996; MetaNetX MNXR104714

15. 3-Phospho-D-glycerateNAD+ 2-oxidoreductase (PGCDr), EC 1.1.1.95
   3-Phospho-D-glycerate + NAD+ <-> 3-phosphonatooxypyruvate(3-) + H+ + NADH  (cytosol)
   Genes: Yersinia_enterocolitica_FORC_002__.RAST.CDS.3627 or Yersinia_enterocolitica_FORC_002__.RAST.CDS.1629 or Yersinia_enterocolitica_FORC_002__.RAST.CDS.2440 or Yersinia_enterocolitica_FORC_002__.RAST.CDS.1628 or Yersinia_enterocolitica_FORC_002__.RAST.CDS.2902
   MetaNetX MNXR4184

16. Phosphoserine Transaminase (PSERT), EC 2.6.1.52
   3-phosphonatooxypyruvate(3-) + L-glutamate -> 2-Oxoglutarate + O-Phospho-L-serine  (cytosol)
   Genes: Yersinia_enterocolitica_FORC_002__.RAST.CDS.2734
   Rhea 14332; KEGG R04173; MetaNetX MNXR103225

17. Phosphoserine Phosphatase (L-Serine) (PSP_L), EC 3.1.3.3
   H2O + O-Phospho-L-serine -> phosphate + L-serine  (cytosol)
   Genes: Yersinia_enterocolitica_FORC_002__.RAST.CDS.2803 or Yersinia_enterocolitica_FORC_002__.RAST.CDS.625
   Rhea 21211; KEGG R00582; MetaNetX MNXR103260

18. serine-pyruvate aminotransferase (SPTc), EC 2.6.1.51
   Pyruvate + L-serine <-> L-alanine + 3-hydroxypyruvate  (cytosol)
   Genes: Yersinia_enterocolitica_FORC_002__.RAST.CDS.974 and Yersinia_enterocolitica_FORC_002__.RAST.CDS.974
   KEGG R00585; MetaNetX MNXR104504

19. glycerate dehydrogenase (GLYD), EC 1.1.1.29
   H+ + 3-hydroxypyruvate + NADH <-> D-glycerate + NAD+  (cytosol)
   Genes: Yersinia_enterocolitica_FORC_002__.RAST.CDS.4397 or Yersinia_enterocolitica_FORC_002__.RAST.CDS.2421
   MetaNetX MNXR2769

20. Glycerate dehydrogenase (NADP) (GLYDy), EC 1.1.1.79, 1.1.1.81
   H+ + 3-hydroxypyruvate + NADPH <-> D-glycerate + NADP+  (cytosol)
   Genes: Yersinia_enterocolitica_FORC_002__.RAST.CDS.4397 or Yersinia_enterocolitica_FORC_002__.RAST.CDS.2421
   MetaNetX MNXR3016

21. d_Serine deaminase (SERD_D), EC 4.3.1.18
   D-serine -> Ammonium + Pyruvate  (cytosol)
   Genes: Yersinia_enterocolitica_FORC_002__.RAST.CDS.859
   MetaNetX MNXR84189